One subsystem of 1262919.0 (lanl/friendlyNets), a genome-scale metabolic model of Prevotella sp. CAG:1092: 13 reactions and 22 genes.
The model file names no subsystems; reactions are grouped by the subsystem or pathway that their identifiers have in BiGG, VMH, KEGG or MetaCyc, so a group may be only a fragment of its pathway.

1. Carbon-dioxide:ammonia ligase (ADP-forming,carbamate-phosphorylating), EC 6.3.4.16, 6.3.4.16-
   H2O + 2 ATP + CO2 + NH3 -> 2 ADP + Phosphate + 3 H+ + Carbamoylphosphate  (cytosol)
   Genes: CCZ12884.1

2. L-Aspartic acid:oxygen oxidoreductase (deaminating), EC 1.4.3.16, 1.4.3.2
   O2 + H2O + L-Aspartate -> NH3 + H2O2 + Oxaloacetate  (cytosol)
   Genes: CCZ11728.1

3. L-Aspartate:2-oxoglutarate aminotransferase, EC 2.6.1.1
   2-Oxoglutarate + L-Aspartate <-> L-Glutamate + Oxaloacetate  (cytosol)
   Genes: CCZ12083.1 or CCZ12083.1 or CCZ12161.1

4. L-Alanine:2-oxoglutarate aminotransferase, EC 2.6.1.2
   2-Oxoglutarate + L-Alanine <-> Pyruvate + L-Glutamate  (cytosol)
   Genes: CCZ11413.1

5. L-glutamine:D-fructose-6-phosphate isomerase (deaminating), EC 2.6.1.16
   L-Glutamine + D-fructose-6-phosphate <-> D-Glucosamine phosphate + L-Glutamate  (cytosol)
   Genes: CCZ13052.1

6. L-Glutamate:ammonia ligase (ADP-forming), EC 6.3.1.2
   ATP + NH3 + L-Glutamate -> ADP + Phosphate + L-Glutamine + H+  (cytosol)
   Genes: CCZ11491.1 or CCZ11921.1

7. L-aspartate:L-glutamine amido-ligase (AMP-forming), EC 6.3.5.4
   L-Glutamine + H2O + ATP + L-Aspartate -> L-Asparagine + PPi + AMP + L-Glutamate + 2 H+  (cytosol)
   Genes: CCZ11497.1

8. L-Glutamate:NADP+ oxidoreductase (deaminating), EC 1.4.1.3, 1.4.1.4
   H2O + NADP + L-Glutamate <-> NADPH + NH3 + 2-Oxoglutarate + H+  (cytosol)
   Genes: CCZ12635.1 or CCZ13120.1 or CCZ12880.1 or CCZ12214.1 or CCZ13619.1 or CCZ12636.1

9. L-Glutamate:NADP+ oxidoreductase (transaminating), EC 1.4.1.13
   NADP + 2 L-Glutamate <-> NADPH + 2-Oxoglutarate + L-Glutamine + H+  (cytosol)
   Genes: (CCZ12635.1 or CCZ13120.1) and (CCZ12214.1 or CCZ13619.1 or CCZ12636.1)

10. L-Glutamine amidohydrolase, EC 3.5.1.2, 3.5.1.38, 6.3.5.4
   H2O + L-Glutamine -> NH3 + L-Glutamate  (cytosol)
   Genes: CCZ13049.1 or CCZ13048.1 or CCZ13050.1 or CCZ11788.1

11. L-Asparagine amidohydrolase, EC 3.5.1.1, 3.5.1.38
   H2O + L-Asparagine -> NH3 + L-Aspartate  (cytosol)
   Genes: CCZ10995.1

12. L-Citrulline:L-aspartate ligase (AMP-forming), EC 6.3.4.5
   Citrulline + ATP + L-Aspartate -> PPi + AMP + 2 H+ + L-Argininosuccinate  (cytosol)
   Genes: CCZ12679.1

13. 2-(Nomega-L-arginino)succinate arginine-lyase (fumarate-forming), EC 4.3.2.1
   L-Argininosuccinate <-> L-Arginine + Fumarate  (cytosol)
   Genes: CCZ11072.1

Subsystem: Alanine, aspartate and glutamate metabolism